Transport, extracellular in Bdellovibrio bacteriovorus HD100
Subsystem of EMBL GEMs Bdellovibrio bacteriovorus HD100, a genome-scale metabolic model of Bdellovibrio bacteriovorus HD100. It holds 22 reactions and 14 genes.
The model file names no subsystems; reactions are grouped by the subsystem or pathway that their identifiers have in BiGG, VMH, KEGG or MetaCyc, so a group may be only a fragment of its pathway.

1. Acetoacetate transport via proton symport
   Acetoacetate [extracellular space] + H+ [extracellular space] <=> Acetoacetate [cytosol] + H+ [cytosol]
   Genes: BD_RS01130

2. Acetaldehyde reversible transport
   Acetaldehyde [extracellular space] <=> Acetaldehyde [cytosol]
   Genes: none (spontaneous)

3. 2 oxoglutarate reversible transport via symport
   2-Oxoglutarate [extracellular space] + H+ [extracellular space] <=> 2-Oxoglutarate [cytosol] + H+ [cytosol]
   Genes: BD_RS08580 or BD_RS10720

4. L arganine reversible transport via proton symport
   L-Arginine [extracellular space] + H+ [extracellular space] => L-Arginine [cytosol] + H+ [cytosol]
   Genes: WP_011164365.1

5. ARGtiDF
   L-Arginine [extracellular space] <=> L-Arginine [cytosol]
   Genes: WP_011164365.1

6. Butyrate transport via proton symport, reversible
   Butyrate (n-C4:0) [extracellular space] + H+ [extracellular space] <=> Butyrate (n-C4:0) [cytosol] + H+ [cytosol]
   Genes: BD_RS01130

7. CO2 transporter via diffusion
   CO2 [extracellular space] <=> CO2 [cytosol]
   Genes: none (spontaneous)

8. Ethanolamine transport via diffusion  extracellular
   Ethanolamine [extracellular space] <=> Ethanolamine [cytosol]

9. Glutathione transport
   Reduced glutathione [extracellular space] => Reduced glutathione [cytosol]

10. H2O transport via diffusion
   H2O [extracellular space] <=> H2O [cytosol]
   Genes: none (spontaneous)

11. H2St
   Hydrogen sulfide [extracellular space] <=> Hydrogen sulfide [cytosol]
   Genes: none (spontaneous)

12. Potassium reversible transport  via proton symport
   H+ [extracellular space] + Potassium [extracellular space] => H+ [cytosol] + Potassium [cytosol]
   Genes: BD_RS10370

13. LYStiDF
   L-Lysine [extracellular space] <=> L-Lysine [cytosol]
   Genes: WP_011164365.1

14. Sodium proton antiporter  HNA is 11
   Sodium [cytosol] + H+ [extracellular space] => H+ [cytosol] + Sodium [extracellular space]
   Genes: BD_RS01200 or BD_RS09520 or BD_RS10425 or BD_RS10435 or BD_RS10440 or BD_RS10445 or WP_011164715.1

15. Ammonia reversible transport
   Ammonium [extracellular space] <=> Ammonium [cytosol]
   Genes: none (spontaneous)

16. O2 transport  diffusion
   O2 [extracellular space] <=> O2 [cytosol]
   Genes: none (spontaneous)

17. Ornithine transport via diffusion
   Ornithine [extracellular space] <=> Ornithine [cytosol]
   Genes: WP_011164365.1

18. SO4t4 2
   2 Sodium [extracellular space] + Sulfate [extracellular space] => 2 Sodium [cytosol] + Sulfate [cytosol]
   Genes: BD_RS09805

19. Spermidine transport out via proton antiport
   Spermidine [cytosol] + H+ [extracellular space] => H+ [cytosol] + Spermidine [extracellular space]
   Genes: BD_RS02115

20. Succinate transport via proton symport
   H+ [extracellular space] + Succinate [extracellular space] <=> H+ [cytosol] + Succinate [cytosol]
   Genes: BD_RS08580

21. Thiamine transport in via proton symport
   H+ [extracellular space] + Thiamin [extracellular space] => H+ [cytosol] + Thiamin [cytosol]

22. Urea transport via facilitate diffusion
   Urea [extracellular space] <=> Urea [cytosol]